One subsystem of MODELID_3307911_with_groups (cnapy-org/metabolic-pathway-maps), a genome-scale metabolic model of Escherichia coli str. K-12 substr. MG1655: 16 reactions and 17 genes.
The model file names no subsystems; reactions are grouped by the subsystem or pathway that their identifiers have in BiGG, VMH, KEGG or MetaCyc, so a group may be only a fragment of its pathway.

1. succinyldiaminopimelate transaminase, EC 2.6.1.17
   N-Succinyl-LL-2,6-diaminoheptanedioate + 2-Oxoglutarate <-> L-Glutamate + N-Succinyl-2-L-amino-6-oxoheptanedioate  (cytosol)
   Genes: argD

2. homoserine kinase, EC 2.7.1.39
   ATP + L-Homoserine -> ADP + H+ + O-Phospho-L-homoserine  (cytosol)
   Genes: thrB

3. threonine synthase, EC 4.2.3.1
   H2O + O-Phospho-L-homoserine -> Phosphate + L-Threonine  (cytosol)
   Genes: thrC

4. succinyl-diaminopimelate desuccinylase, EC 3.5.1.18
   H2O + N-Succinyl-LL-2,6-diaminoheptanedioate -> Succinate + LL-2,6-Diaminoheptanedioate  (cytosol)
   Genes: dapE

5. diaminopimelate epimerase, EC 5.1.1.7
   LL-2,6-Diaminoheptanedioate <-> meso-2,6-Diaminoheptanedioate  (cytosol)
   Genes: dapF

6. diaminopimelate decarboxylase, EC 4.1.1.20
   meso-2,6-Diaminoheptanedioate + H+ -> CO2 + L-Lysine  (cytosol)
   Genes: lysA

7. lysine decarboxylase, EC 4.1.1.18
   L-Lysine + H+ -> CO2 + 1,5-Diaminopentane  (cytosol)
   Genes: ldcC or cadA

8. L-allo-threonine dehydrogenase, EC 1.1.1.381
   L-Allo-threonine + NADP+ <-> NADPH + H+ + L-2-Amino-3-oxobutanoate  (cytosol)
   Genes: ydfG

9. L-2-amino-3-oxobutanoate decarboxylation (spontaneous), EC 1.1.1.381
   H+ + L-2-Amino-3-oxobutanoate -> Aminoacetone + CO2  (cytosol)
   Genes: none (spontaneous)

10. phospho-L-threonine phosphatase (periplasmic), EC 3.1.3
   L-Threonine O-3-phosphate + H2O -> Phosphate + L-Threonine  (periplasm)
   Genes: aphA

11. homoserine dehydrogenase (NADPH), EC 1.1.1.3
   NADP+ + L-Homoserine <-> NADPH + H+ + L-Aspartate 4-semialdehyde  (cytosol)
   Genes: metL or thrA

12. aspartate-semialdehyde dehydrogenase, EC 1.2.1.11
   Phosphate + NADP+ + L-Aspartate 4-semialdehyde <-> H+ + NADPH + 4-Phospho-L-aspartate  (cytosol)
   Genes: asd

13. aspartate kinase, EC 2.7.2.4
   ATP + L-Aspartate <-> ADP + 4-Phospho-L-aspartate  (cytosol)
   Genes: thrA or lysC or metL

14. dihydrodipicolinate synthase
   Pyruvate + L-Aspartate 4-semialdehyde -> 2,3-Dihydrodipicolinate + H+ + 2 H2O  (cytosol)
   Genes: dapA

15. dihydrodipicolinate reductase (NADPH), EC 1.3.1.26
   2,3-Dihydrodipicolinate + NADPH + H+ -> NADP+ + 2,3,4,5-Tetrahydrodipicolinate  (cytosol)
   Genes: dapB

16. tetrahydrodipicolinate succinylase, EC 2.3.1.117
   H2O + 2,3,4,5-Tetrahydrodipicolinate + Succinyl-CoA -> CoA + N-Succinyl-2-L-amino-6-oxoheptanedioate  (cytosol)
   Genes: dapD

Subsystem: Threonine and Lysine Metabolism